Secondary transporters in an organism or community that the file does not name
Subsystem of GCF_001422545 (apachecolab/GEM-Generation-Pipeline), a genome-scale metabolic model of an organism or community that the file does not name. It holds 4 reactions and 4 genes.
The model file names no subsystems; reactions are grouped by the subsystem or pathway that their identifiers have in BiGG, VMH, KEGG or MetaCyc, so a group may be only a fragment of its pathway.

1. GALt2_3
   Beta D-Galactose [extracellular space] + H+ [extracellular space] => Beta D-Galactose [cytosol] + H+ [cytosol]

2. NAt6
   H+ [extracellular space] + Sodium [extracellular space] => H+ [cytosol] + Sodium [cytosol]
   Genes: WP_056849192.1 or WP_056851609.1

3. D sorbitol transport in via proton symport (SBTt2)
   H+ [extracellular space] + D-Sorbitol [extracellular space] => H+ [cytosol] + D-Sorbitol [cytosol]
   Genes: WP_056849754.1

4. Major Facilitator(MFS) TCDB:2.A.18.6.3 (r1143)
   L-Aspartate [extracellular space] + Sodium [extracellular space] => L-Aspartate [cytosol] + Sodium [cytosol]
   Genes: WP_200926421.1